A KEGG organism pathway
Organism: Helicobacter pylori Aklavik117 (Prokaryotes > Bacteria > Campylobacterota > Helicobacter)
Genes are placed on KEGG's reference pathway by orthology. The organism may not use every step.

Reactions:
D-Glucose 1-phosphate => UDP-glucose. UTP + D-Glucose 1-phosphate <=> Diphosphate + UDP-glucose (R00289, EC 2.7.7.9). Catalysed by UTP--glucose-1-phosphate uridylyltransferase: HPAKL117_03060.
D-Ribulose 5-phosphate <=> D-Xylulose 5-phosphate (R01529, EC 5.1.3.1). Catalysed by ribulose-phosphate 3-epimerase: HPAKL117_07480.
D-Ribulose 1-phosphate <=> Glycerone phosphate + Glycolaldehyde (R12696, EC 4.1.2.17). Catalysed by L-fuculose-phosphate aldolase: HPAKL117_00550.

The pathway described above: Pentose and glucuronate interconversions - Helicobacter pylori Aklavik117
KEGG pathway hpya00040
Class: Metabolism > Carbohydrate metabolism
